model_updatedBiggDatabase (BioSystemsUM/bit-analysis): genome-scale metabolic model of an organism or community that the file does not name
File model_Mtuberculosis_random1_restrictive.xml in the GitHub repository BioSystemsUM/bit-analysis.

The model has 714 reactions, 829 metabolites and 506 genes. Metabolites by compartment: cytosol 693, extracellular space 64, chloroplast 45, mitochondria 27.
The model file names no subsystems; reactions are grouped by the subsystem or pathway that their identifiers have in BiGG, VMH, KEGG or MetaCyc, so a group may be only a fragment of its pathway.

Subsystems (reactions, genes):
- Reactions with no subsystem: 640, 453
- Transport: 74, 53